MetaCyc:5-aminoimidazole ribonucleotide biosynthesis I in an organism or community that the file does not name
Subsystem of Model Exported from COBRA Toolbox (emilpaulitz/PCM), a genome-scale metabolic model of an organism or community that the file does not name. It holds 9 reactions and 5 genes.

- H2O, water + Adenosine 5-triphosphate + Glutamine + 5-phosphoribosyl-formylglycinamide + 0.446876 prot_standard => Adenosine 5-diphosphate + Orthophosphate + Glutamate + H+, proton + 5-phosphoribosyl-N-formyl glycineamidine in the chloroplast. FGAM_L-glutamate amido-ligase (EC 6.3.5.3), no gene assigned. Rhea 17129, 17130; KEGG R04463; MetaNetX MNXR165854.
- Diphosphate, Pyrophosphate + Glutamate + 5-phospho-beta-D-ribosylaminium + 0.00689183 prot_G00506 => H2O, water + Glutamine + 5-Phosphoribosyl 1-pyrophosphate in the chloroplast. 5-phosphoribosylamine:diphosphate phospho-alpha-D-ribosyltransferase (glutamate-amidating) (EC 2.4.2.14), encoded by ATKyr_1_2G18080. Rhea 14905, 14906; KEGG R01072; MetaNetX MNXR188137.
- H2O, water + Glutamine + 5-Phosphoribosyl 1-pyrophosphate + 0.00689183 prot_G00506 => Diphosphate, Pyrophosphate + Glutamate + 5-phospho-beta-D-ribosylaminium in the chloroplast. 5-phosphoribosylamine:diphosphate phospho-alpha-D-ribosyltransferase (glutamate-amidating) (reversible) (EC 2.4.2.14), encoded by ATKyr_1_2G18080. Rhea 14905, 14906; KEGG R01072; MetaNetX MNXR188137.
- Diphosphate, Pyrophosphate + Glutamate + 5-phospho-beta-D-ribosylaminium + 0.00679554 prot_G01199 => H2O, water + Glutamine + 5-Phosphoribosyl 1-pyrophosphate in the chloroplast. 5-phosphoribosylamine:diphosphate phospho-alpha-D-ribosyltransferase (glutamate-amidating) (EC 2.4.2.14), encoded by ATKyr_1_4G42110. Rhea 14905, 14906; KEGG R01072; MetaNetX MNXR188137.
- H2O, water + Glutamine + 5-Phosphoribosyl 1-pyrophosphate + 0.00679554 prot_G01199 => Diphosphate, Pyrophosphate + Glutamate + 5-phospho-beta-D-ribosylaminium in the chloroplast. 5-phosphoribosylamine:diphosphate phospho-alpha-D-ribosyltransferase (glutamate-amidating) (reversible) (EC 2.4.2.14), encoded by ATKyr_1_4G42110. Rhea 14905, 14906; KEGG R01072; MetaNetX MNXR188137.
- Diphosphate, Pyrophosphate + Glutamate + 5-phospho-beta-D-ribosylaminium + 0.00647396 prot_G01125 => H2O, water + Glutamine + 5-Phosphoribosyl 1-pyrophosphate in the chloroplast. 5-phosphoribosylamine:diphosphate phospho-alpha-D-ribosyltransferase (glutamate-amidating) (EC 2.4.2.14), encoded by ATKyr_1_4G46130. Rhea 14905, 14906; KEGG R01072; MetaNetX MNXR188137.
- H2O, water + Glutamine + 5-Phosphoribosyl 1-pyrophosphate + 0.00647396 prot_G01125 => Diphosphate, Pyrophosphate + Glutamate + 5-phospho-beta-D-ribosylaminium in the chloroplast. 5-phosphoribosylamine:diphosphate phospho-alpha-D-ribosyltransferase (glutamate-amidating) (reversible) (EC 2.4.2.14), encoded by ATKyr_1_4G46130. Rhea 14905, 14906; KEGG R01072; MetaNetX MNXR188137.
- Adenosine 5-triphosphate + Glycine + 5-phospho-beta-D-ribosylaminium + 1.86147 prot_G00393 => Adenosine 5-diphosphate + Orthophosphate + H+, proton + 5-phosphoribosylglycineamide in the chloroplast. PRAM_GAR lygase (EC 6.3.4.13), encoded by ATKyr_1_1G18700. Rhea 17453, 17454; KEGG R04144; MetaNetX MNXR188698.
- Adenosine 5-triphosphate + 5-phosphoribosyl-N-formyl glycineamidine + 2.3798 prot_G00713 => Adenosine 5-diphosphate + Orthophosphate + H+, proton + 5-Aminoimidazole ribonucleotide in the chloroplast. 2-Formamido-5-phospo-ribosyl acetamide cyclo-ligase (EC 6.3.3.1), encoded by ATKyr_1_3G50200. Rhea 23032, 23033; KEGG R04208; MetaNetX MNXR108734.